One subsystem of Listeria_monocytogenes_J0161_FSL_R2_499 (opencobra/cobratoolbox), a genome-scale metabolic model of Listeria monocytogenes J0161: 19 reactions and 19 genes.

- proton + L-2-amino-3-oxobutanoic acid → carbon dioxide + ammonioacetone in the cytosol. L-2-amino-3-oxobutanoate decarboxylation (spontaneous) (EC 1.1.1.381), no gene assigned.
- ATP + L-aspartate(1-) → ADP + 4-Phospho-L-aspartate in the cytosol. aspartate kinase, irreversible, encoded by 393130.11.peg.1481 or 393130.11.peg.2434 or 393130.11.peg.1277.
- Nicotinamide adenine dinucleotide phosphate + hydrogenphosphate + L-Aspartate 4-semialdehyde ⇌ proton + Nicotinamide adenine dinucleotide phosphate - reduced + 4-Phospho-L-aspartate in the cytosol. aspartate-semialdehyde dehydrogenase (EC 1.2.1.11), encoded by 393130.11.peg.1482.
- proton + Nicotinamide adenine dinucleotide - reduced + 3-hydroxypyruvate ⇌ Nicotinamide adenine dinucleotide + D-glycerate in the cytosol. glycerate dehydrogenase, encoded by 393130.11.peg.90.
- proton + Nicotinamide adenine dinucleotide phosphate - reduced + 3-hydroxypyruvate ⇌ Nicotinamide adenine dinucleotide phosphate + D-glycerate in the cytosol. Glycerate dehydrogenase (NADP), encoded by 393130.11.peg.90.
- Nicotinamide adenine dinucleotide + L-homoserine ⇌ proton + Nicotinamide adenine dinucleotide - reduced + L-Aspartate 4-semialdehyde in the cytosol. homoserine dehydrogenase (NADH), encoded by 393130.11.peg.2611.
- Nicotinamide adenine dinucleotide phosphate + L-homoserine ⇌ proton + Nicotinamide adenine dinucleotide phosphate - reduced + L-Aspartate 4-semialdehyde in the cytosol. homoserine dehydrogenase (NADPH) (EC 1.1.1.3), encoded by 393130.11.peg.2611.
- ATP + L-homoserine → proton + ADP + O-phosphonato-L-homoserine(2-) in the cytosol. homoserine kinase (EC 2.7.1.39), encoded by 393130.11.peg.2609 or 393130.11.peg.199.
- Water + O-phosphonato-L-homoserine(2-) → hydrogenphosphate + L-threonine in the cytosol. threonine synthase (EC 4.2.3.1), encoded by 393130.11.peg.2610.
- L-threonine ⇌ acetaldehyde + Glycine in the cytosol. Threonine Aldolase, encoded by 393130.11.peg.324.
- proton + Glycine + Lipoylprotein → carbon dioxide + S-Aminomethyldihydrolipoylprotein in the cytosol. glycine-cleavage complex (EC 1.4.4.2), encoded by 393130.11.peg.1393 or 393130.11.peg.1394.
- 5,6,7,8-Tetrahydrofolate + S-Aminomethyldihydrolipoylprotein → Ammonium + Dihydrolipolprotein + 5,10-Methylenetetrahydrofolate in the cytosol. glycine cleavage complex (EC 2.1.2.10), encoded by 393130.11.peg.2488 and 393130.11.peg.1392.
- Nicotinamide adenine dinucleotide + Dihydrolipolprotein → proton + Nicotinamide adenine dinucleotide - reduced + Lipoylprotein in the cytosol. glycine-cleavage complex (EC 1.8.1.4), encoded by (393130.11.peg.2488 and 393130.11.peg.1393 and 393130.11.peg.1394) or (393130.11.peg.2488).
- 5,6,7,8-Tetrahydrofolate + L-serine ⇌ Water + Glycine + 5,10-Methylenetetrahydrofolate in the cytosol. glycine hydroxymethyltransferase, reversible (EC 2.1.2.1), encoded by 393130.11.peg.2602.
- L-threonine → 2-Oxobutanoate + Ammonium in the cytosol. L-threonine deaminase (EC 4.3.1.19), encoded by 393130.11.peg.2041.
- Nicotinamide adenine dinucleotide + 3-Phospho-D-glycerate ⇌ proton + Nicotinamide adenine dinucleotide - reduced + 3-phosphonatooxypyruvate(3-) in the cytosol. 3-Phospho-D-glycerateNAD+ 2-oxidoreductase, encoded by 393130.11.peg.2955.
- L-glutamate(1-) + 3-phosphonatooxypyruvate(3-) → 2-Oxoglutarate + O-Phospho-L-serine in the cytosol. phosphoserine transaminase (EC 2.6.1.52), encoded by 393130.11.peg.2956.
- Water + O-Phospho-L-serine → hydrogenphosphate + L-serine in the cytosol. phosphoserine phosphatase (L-serine) (EC 3.1.3.3), encoded by 393130.11.peg.947.
- Water + D-O-Phosphoserine → hydrogenphosphate + D-serine in the cytosol. phosphoserine phosphatase (d_Serine) (EC 3.1.3.3), encoded by 393130.11.peg.947.

Subsystem: Glycine, serine, alanine and threonine metabolism